Peptidoglycan biosynthesis in Haemophilus influenzae R2846
Subsystem of 262727.7 (emmamglass/PATHGENN), a genome-scale metabolic model of Haemophilus influenzae R2846. It holds 5 reactions and 7 genes.
The model file names no subsystems; reactions are grouped by the subsystem or pathway that their identifiers have in BiGG, VMH, KEGG or MetaCyc, so a group may be only a fragment of its pathway.
Identifiers like kim:G3T16_04170 are KEGG genes, often of other species, which seem to stand in for this genome's matching genes.

1. Udp-N-Acetylmuramoyl-L-Alanyl-D-Glutamyl-L-Lysine:Alanyl-D-Alanine Ligase (Adp-Forming), EC 6.3.2.10
   UDP-N-acetylmuramoyl-L-alanyl-D-glutamyl-L-lysine + ATP + Ala-Ala <-> UDP-N-acetylmuramoyl-L-alanyl-D-glutamyl-L-lysyl-D-alanyl-D-alanine + ADP + Phosphate + H+  (cytosol)
   Genes: kim:G3T16_04170 or halk:CUU95_12670 or hit:NTHI1301 or hmo:HM1_1592

2. Udpmurac(Oyl-L-Ala-D-Gamma-Glu-L-Lys-D-Ala-D-Ala):Undecaprenyl-Phosphate Phospho-N-Acetylmuramoyl-Pentapeptide-Transferase, EC 2.7.8.13
   Undecaprenylphosphate + UDPMurAc(oyl-L-Ala-D-gamma-Glu-L-Lys-D-Ala-D-Ala) <-> MurAc(oyl-L-Ala-D-gamma-Glu-L-Lys-D-Ala-D-Ala)-diphospho- undecaprenol + UMP  (cytosol)
   Genes: hit:NTHI1302

3. Udp-N-Acetylmuramoyl-L-Alanyl-Gamma-D-Glutamyl-Meso-2,6-Diaminopimeloyl-D-Alanyl-D-Alanine:Undecaprenyl-Phosphate Phospho-N-Acetylmuramoyl-Pentapeptide-Transferase, EC 2.7.8.13
   Undecaprenylphosphate + UDP-N-acetylmuramoyl-L-alanyl-D-glutamyl-6-carboxy-L-lysyl-D-alanyl- D-alanine <-> Undecaprenyl-diphospho-N-acetylmuramoyl-L-alanyl-D-glutamyl-meso-2-6-diaminopimeloyl-D-alanyl-D-alanine + UMP  (cytosol)
   Genes: hit:NTHI1302

4. Udp-N-Acetyl-D-Glucosamine:Undecaprenyl-Diphospho-N-Acetylmuramoyl-L-Alanyl-Gamma-D-Glutamyl-Meso-2,6-Diaminopimeloyl-D-Alanyl-D-Alanine 4-Beta-N-Acetylglucosaminlytransferase, EC 2.4.1.227
   Undecaprenyl-diphospho-N-acetylmuramoyl-L-alanyl-D-glutamyl-meso-2-6-diaminopimeloyl-D-alanyl-D-alanine + UDP-N-acetylglucosamine <-> Undecaprenyl-diphospho-N-acetylmuramoyl--N-acetylglucosamine-L-ala-D-glu-meso-2-6-diaminopimeloyl-D-ala-D-ala + UDP  (cytosol)
   Genes: lxy:O159_16300 or hit:NTHI1305

5. Udp-N-Acetyl-D-Glucosamine:N-Acetyl-Alpha-D-Muramyl(Oyl-L-Ala-Gamma-D-Glu-L-Lys-D-Ala-D-Ala)-Diphosphoundecaprenol 4-Beta-N-Acetylglucosaminlytransferase, EC 2.4.1.227
   UDP-N-acetylglucosamine + MurAc(oyl-L-Ala-D-gamma-Glu-L-Lys-D-Ala-D-Ala)-diphospho- undecaprenol <-> Undecaprenyl-diphospho-N-acetylmuramoyl-(N-acetylglucosamine)-L-alanyl-gamma-D-glutamyl-L-lysyl-D-alanyl-D-alanine + UDP  (cytosol)
   Genes: lxy:O159_16300 or hit:NTHI1305

Genes: kim:G3T16_04170, halk:CUU95_12670, hit:NTHI1301, hmo:HM1_1592, hit:NTHI1302, lxy:O159_16300, hit:NTHI1305